Cardiolipin Biosynthesis CL(i-15:0/i-19:0/i-22:0/23:0) (PW613262)

Organism: Bos taurus
Category: Metabolic
Propagated by homology from PW496423

Summary:
Cardiolipin (CL) is an important component of the inner mitochondrial membrane where it constitutes about 20% of the total lipid composition. It is essential for the optimal function of numerous enzymes that are involved in mitochondrial energy metabolism (Wikipedia). Cardiolipin biosynthesis occurs mainly in the mitochondria, but there also exists an alternative synthesis route for CDP-diacylglycerol that takes place in the endoplasmic reticulum. This second route may supplement this pathway. All membrane-localized enzymes are coloured dark green in the image. First, dihydroxyacetone phosphate (or glycerone phosphate) from glycolysis is used by the cytosolic enzyme glycerol-3-phosphate dehydrogenase [NAD(+)] to synthesize sn-glycerol 3-phosphate. Second, the mitochondrial outer membrane enzyme glycerol-3-phosphate acyltransferase esterifies an acyl-group to the sn-1 position of sn-glycerol 3-phosphate to form 1-acyl-sn-glycerol 3-phosphate (lysophosphatidic acid or LPA). Third, the enzyme 1-acyl-sn-glycerol-3-phosphate acyltransferase converts LPA into phosphatidic acid (PA or 1,2-diacyl-sn-glycerol 3-phosphate) by esterifying an acyl-group to the sn-2 position of the glycerol backbone. PA is then transferred to the inner mitochondrial membrane to continue cardiolipin synthesis. Fourth, magnesium-dependent phosphatidate cytidylyltransferase catalyzes the conversion of PA into CDP-diacylglycerol. Fifth, CDP-diacylglycerol--glycerol-3-phosphate 3-phosphatidyltransferase synthesizes phosphatidylglycerophosphate (PGP). Sixth, phosphatidylglycerophosphatase and protein-tyrosine phosphatase dephosphorylates PGP to form phosphatidylglycerol (PG). Last, cardiolipin synthase catalyzes the synthesis of cardiolipin by transferring a phosphatidyl group from a second CDP-diacylglycerol to PG. It requires a divalent metal cation cofactor.

Proteins:
Glycerol-3-phosphate dehydrogenase [NAD(+)], cytoplasmic (GPD1, Q5EA88); Glycerol-3-phosphate dehydrogenase [NAD(+)], cytoplasmic (GPD1, Q2HJE6); Phosphatidate cytidylyltransferase 2 (CDS2, A0JNC1); CDP-diacylglycerol--glycerol-3-phosphate 3-phosphatidyltransferase, mitochondrial (PGS1, Q2KJ28); Glycerol-3-phosphate acyltransferase; 1-Acyl-sn-glycerol-3-phosphate acyltransferase epsilon; Phosphatidylglycerophosphatase and protein-tyrosine phosphatase 1; Cardiolipin synthase

Genes in the diagram:
GPAM, AGPAT4, PTPMT1, CRLS1

Metabolites:
CDP-DG(i-15:0/i-19:0); Coenzyme A; Cytidine monophosphate; Cytidine triphosphate; Dihydroxyacetone phosphate; Glycerol 3-phosphate; Hydrogen Ion; Isononadecanoyl-CoA; Isopentadecanoyl-CoA; LysoPA(i-15:0/0:0); NAD; NADH; PG(16:0/16:0); Phosphate; Pyrophosphate; Water

Reactions among these elements:
1. Dihydroxyacetone phosphate + NADH => Glycerol 3-phosphate + NAD; catalyst: Glycerol-3-phosphate dehydrogenase [NAD(+)], cytoplasmic (GPD1)
2. Isopentadecanoyl-CoA + Glycerol 3-phosphate => Coenzyme A + LysoPA(i-15:0/0:0); catalyst: Glycerol-3-phosphate acyltransferase